One subsystem of Path2Models BMID000000142844, a genome-scale metabolic model of Escherichia coli Xuzhou21: 4 reactions and 3 genes.
The model assigns no subsystems; reactions are grouped by the KEGG pathway of their KEGG reaction, so a group may be only a fragment of its pathway. Arrows are two-way because the pipeline did not curate directions.

reaction | equation | compartment | EC | gene rule | PMID
3-methylcrotonyl-CoA:acetyl-CoA C-acyltransferase | CoA + 5-methyl-3-oxo-4-hexenoyl-CoA <=> acetyl-CoA(4-) + 3-methylbut-2-enoyl-CoA | intracellular | 2.3.1.16 | CDCO157_2990 | -
7-methyl-3-oxo-6-octenoyl-CoA:acetyl-CoA C-acyltransferase | CoA + 7-methyl-3-oxooct-6-enoyl-CoA OK <=> acetyl-CoA(4-) + 5-methylhex-4-enoyl-CoA | intracellular | 2.3.1.-, 2.3.1.16 | CDCO157_2990 | -
3-hydroxy-5-methylhex-4-enoyl-CoA:NAD+ oxidoreductase | H(+) + NADH(2-) + 5-methyl-3-oxo-4-hexenoyl-CoA <=> 3-hydroxy-5-methylhex-4-enoyl-CoA + NAD(+) | intracellular | 1.1.1.35 | CDCO157_2989 or CDCO157_4512 | -
3-hydroxy-5-methylhex-4-enoyl-CoA hydro-lyase | H2O + (2E)-5-methylhexa-2,4-dienoyl-CoA <=> 3-hydroxy-5-methylhex-4-enoyl-CoA | intracellular | 4.2.1.-, 4.2.1.17 | CDCO157_2989 or CDCO157_4512 | -

Subsystem: Geraniol degradation